Pathway: Microbial metabolism in diverse environments - Aerococcus urinaeequi
KEGG pathway aui01120
Organism: Aerococcus urinaeequi (Prokaryotes > Bacteria > Bacilli > Aerococcus)
Genes are placed on KEGG's reference pathway by orthology. The organism may not use every step.
Class: Pathway map

[Pentose phosphate pathway (Pentose phosphate cycle) (module M00004, complete in this genome)]
1. beta-D-Glucose 6-phosphate <=> D-Glucono-1,5-lactone 6-phosphate. beta-D-Glucose 6-phosphate + NADP+ <=> D-Glucono-1,5-lactone 6-phosphate + NADPH + H+ (R02736, EC 1.1.1.363, 1.1.1.49). Catalysed by glucose-6-phosphate 1-dehydrogenase: APT62_03660. Alternatively: beta-D-Glucose 6-phosphate + NAD+ <=> D-Glucono-1,5-lactone 6-phosphate + NADH + H+ (R10907, EC 1.1.1.363). Catalysed by glucose-6-phosphate 1-dehydrogenase: APT62_03660.
2. D-Glucono-1,5-lactone 6-phosphate <=> 6-Phospho-D-gluconate. D-Glucono-1,5-lactone 6-phosphate + H2O <=> 6-Phospho-D-gluconate (R02035, EC 3.1.1.31). Catalysed by 6-phosphogluconolactonase: APT62_04550.
3. 6-Phospho-D-gluconate <=> D-Ribulose 5-phosphate. 6-Phospho-D-gluconate + NADP+ <=> D-Ribulose 5-phosphate + CO2 + NADPH + H+ (R01528, EC 1.1.1.44). Catalysed by 6-phosphogluconate dehydrogenase: APT62_00120, APT62_03445, APT62_06580. Alternatively: 6-Phospho-D-gluconate + NAD+ <=> D-Ribulose 5-phosphate + CO2 + NADH + H+ (R10221, EC 1.1.1.343). Catalysed by 6-phosphogluconate dehydrogenase: APT62_00120, APT62_03445, APT62_06580.
4. D-Ribulose 5-phosphate <=> D-Xylulose 5-phosphate (R01529, EC 5.1.3.1). Catalysed by ribulose-phosphate 3-epimerase: APT62_02885.
5. From the product of step 3: D-Ribulose 5-phosphate <=> D-Ribose 5-phosphate. D-Ribose 5-phosphate <=> D-Ribulose 5-phosphate (R01056, EC 5.3.1.6). Catalysed by ribose 5-phosphate isomerase A: APT62_02545.
6. D-Ribose 5-phosphate + D-Xylulose 5-phosphate <=> Sedoheptulose 7-phosphate + D-Glyceraldehyde 3-phosphate. Sedoheptulose 7-phosphate + D-Glyceraldehyde 3-phosphate <=> D-Ribose 5-phosphate + D-Xylulose 5-phosphate (R01641, EC 2.2.1.1). Catalysed by transketolase: APT62_00600.
7. Sedoheptulose 7-phosphate + D-Glyceraldehyde 3-phosphate <=> D-Erythrose 4-phosphate + D-Fructose 6-phosphate (R08575, EC 2.2.1.2). Catalysed by transaldolase: APT62_00605, APT62_05970.
8. D-Erythrose 4-phosphate + D-Xylulose 5-phosphate <=> D-Fructose 6-phosphate + D-Glyceraldehyde 3-phosphate. D-Fructose 6-phosphate + D-Glyceraldehyde 3-phosphate <=> D-Erythrose 4-phosphate + D-Xylulose 5-phosphate (R01067, EC 2.2.1.1). Catalysed by transketolase: APT62_00600.
9. D-Fructose 6-phosphate <=> alpha-D-Glucose 6-phosphate. alpha-D-Glucose 6-phosphate <=> D-Fructose 6-phosphate (R13199, EC 5.3.1.9). Catalysed by glucose-6-phosphate isomerase: pgi (APT62_06220).
10. alpha-D-Glucose 6-phosphate <=> beta-D-Glucose 6-phosphate (R02739, EC 5.3.1.9). Catalysed by glucose-6-phosphate isomerase: pgi.

[Phosphate acetyltransferase-acetate kinase pathway, acetyl-CoA => acetate (module M00579, complete in this genome)]
1. Acetyl-CoA <=> Acetyl phosphate. Acetyl-CoA + Orthophosphate <=> CoA + Acetyl phosphate (R00230, EC 2.3.1.8). Catalysed by phosphate acetyltransferase: eutD (APT62_03830).
2. Acetyl phosphate <=> Acetate. ATP + Acetate <=> ADP + Acetyl phosphate (R00315, EC 2.7.2.1). Catalysed by acetate kinase: APT62_06045.

[Reductive pentose phosphate cycle (Calvin cycle) (module M00165, partly present)]
1. CO2 + D-Ribulose 1,5-bisphosphate <=> 3-Phospho-D-glycerate. Reaction R00024. No gene is listed for this step.
2. 3-Phospho-D-glycerate <=> 3-Phospho-D-glyceroyl phosphate. ATP + 3-Phospho-D-glycerate <=> ADP + 3-Phospho-D-glyceroyl phosphate (R01512, EC 2.7.2.3). Catalysed by phosphoglycerate kinase: APT62_05415.
3. 3-Phospho-D-glyceroyl phosphate <=> D-Glyceraldehyde 3-phosphate. D-Glyceraldehyde 3-phosphate + Orthophosphate + NAD+ <=> 3-Phospho-D-glyceroyl phosphate + NADH + H+ (R01061, EC 1.2.1.12). Catalysed by glyceraldehyde 3-phosphate dehydrogenase (phosphorylating): APT62_05420.
4. D-Glyceraldehyde 3-phosphate <=> Glycerone phosphate (R01015, EC 5.3.1.1). Catalysed by triosephosphate isomerase (TIM): tpiA (APT62_05410).
5. D-Glyceraldehyde 3-phosphate + Glycerone phosphate <=> D-Fructose 1,6-bisphosphate. D-Fructose 1,6-bisphosphate <=> Glycerone phosphate + D-Glyceraldehyde 3-phosphate (R01068, EC 4.1.2.13). Catalysed by fructose-bisphosphate aldolase, class I: APT62_08105; fructose-bisphosphate aldolase, class II: APT62_07060, APT62_07065.
6. D-Fructose 1,6-bisphosphate <=> D-Fructose 6-phosphate. D-Fructose 1,6-bisphosphate + H2O <=> D-Fructose 6-phosphate + Orthophosphate (R00762, EC 3.1.3.11). Catalysed by fructose-1,6-bisphosphatase III: APT62_05340.
7. D-Fructose 6-phosphate + D-Glyceraldehyde 3-phosphate <=> D-Erythrose 4-phosphate + D-Xylulose 5-phosphate. Reaction R01067 (APT62_00600), as in step 8 of module M00004.
8. D-Erythrose 4-phosphate + Glycerone phosphate <=> Sedoheptulose 1,7-bisphosphate. Sedoheptulose 1,7-bisphosphate <=> Glycerone phosphate + D-Erythrose 4-phosphate (R01829, EC 4.1.2.13). Catalysed by fructose-bisphosphate aldolase, class I: APT62_08105; fructose-bisphosphate aldolase, class II: APT62_07060, APT62_07065.
9. From the product of step 7: D-Erythrose 4-phosphate + D-Fructose 6-phosphate <=> Sedoheptulose 7-phosphate + D-Glyceraldehyde 3-phosphate. Reaction R08575 (APT62_00605, APT62_05970), as in step 7 of module M00004.
10. From the product of step 8: Sedoheptulose 1,7-bisphosphate <=> Sedoheptulose 7-phosphate. Reaction R01845. No gene is listed for this step.
11. Sedoheptulose 7-phosphate + D-Glyceraldehyde 3-phosphate <=> D-Ribose 5-phosphate + D-Xylulose 5-phosphate. Reaction R01641 (APT62_00600), as in step 6 of module M00004.
12. D-Ribose 5-phosphate <=> D-Ribulose 5-phosphate. Reaction R01056 (APT62_02545), as in step 5 of module M00004.
13. From the product of step 11: D-Xylulose 5-phosphate <=> D-Ribulose 5-phosphate. Reaction R01529 (APT62_02885), as in step 4 of module M00004.
14. D-Ribulose 5-phosphate <=> D-Ribulose 1,5-bisphosphate. Reaction R01523. No gene is listed for this step.

[Semi-phosphorylative Entner-Doudoroff pathway, gluconate => glycerate-3P (module M00308, partly present)]
1. D-Gluconic acid <=> 2-Dehydro-3-deoxy-D-gluconate. Reaction R01538. No gene is listed for this step.
2. 2-Dehydro-3-deoxy-D-gluconate <=> 2-Dehydro-3-deoxy-6-phospho-D-gluconate. ATP + 2-Dehydro-3-deoxy-D-gluconate <=> ADP + 2-Dehydro-3-deoxy-6-phospho-D-gluconate (R01541, EC 2.7.1.45). Catalysed by 2-dehydro-3-deoxygluconokinase: APT62_02570.
3. 2-Dehydro-3-deoxy-6-phospho-D-gluconate <=> D-Glyceraldehyde 3-phosphate + Pyruvate (R05605, EC 4.1.2.14). Catalysed by 2-dehydro-3-deoxyphosphogluconate aldolase / (4S)-4-hydroxy-2-oxoglutarate aldolase: APT62_02565.
4. D-Glyceraldehyde 3-phosphate <=> 3-Phospho-D-glyceroyl phosphate. Reaction R01061 (APT62_05420), as in step 3 of module M00165.
5. 3-Phospho-D-glyceroyl phosphate <=> 3-Phospho-D-glycerate. Reaction R01512 (APT62_05415), as in step 2 of module M00165.

[Further reactions]
- Acetyl-CoA <=> Malonyl-CoA. ATP + Acetyl-CoA + HCO3- <=> ADP + Orthophosphate + Malonyl-CoA (R00742, EC 6.4.1.2). Catalysed by acetyl-CoA carboxylase, biotin carboxylase subunit: APT62_05250; acetyl-CoA carboxylase carboxyl transferase subunit alpha: APT62_05240; acetyl-CoA carboxylase carboxyl transferase subunit beta: APT62_05245; acetyl-CoA carboxylase biotin carboxyl carrier protein: APT62_05260.
- Acetoacetyl-CoA <=> Acetyl-CoA. 2 Acetyl-CoA <=> CoA + Acetoacetyl-CoA (R00238, EC 2.3.1.9). Catalysed by acetyl-CoA C-acetyltransferase: APT62_01035, APT62_04770.
- Catechol <=> 2-Hydroxymuconate semialdehyde. Catechol + Oxygen <=> 2-Hydroxymuconate semialdehyde (R00816, EC 1.13.11.2). Catalysed by catechol 2,3-dioxygenase: APT62_00340.
- gamma-Oxalocrotonate <=> 2-Hydroxy-2,4-pentadienoate. gamma-Oxalocrotonate <=> 2-Hydroxy-2,4-pentadienoate + CO2 (R02602, EC 4.1.1.77). Catalysed by 2-oxo-3-hexenedioate decarboxylase: APT62_01025.
- Acetaldehyde <=> Acetyl-CoA. Acetaldehyde + CoA + NAD+ <=> Acetyl-CoA + NADH + H+ (R00228, EC 1.2.1.10). Catalysed by acetaldehyde dehydrogenase / alcohol dehydrogenase: APT62_03175.
- 4-Methylcatechol <=> 2-Hydroxy-5-methyl-cis,cis-muconic semialdehyde. 4-Methylcatechol + Oxygen <=> 2-Hydroxy-5-methyl-cis,cis-muconic semialdehyde (R05295, EC 1.13.11.2). Catalysed by catechol 2,3-dioxygenase: APT62_00340.
- 2-Oxo-5-methyl-cis-muconate <=> 2-Hydroxy-cis-hex-2,4-dienoate. 2-Oxo-5-methyl-cis-muconate <=> 2-Hydroxy-cis-hex-2,4-dienoate + CO2 (R05374, EC 4.1.1.77). Catalysed by 2-oxo-3-hexenedioate decarboxylase: APT62_01025.
- Pyruvate <=> Oxaloacetate. ATP + Pyruvate + HCO3- <=> ADP + Orthophosphate + Oxaloacetate (R00344, EC 6.4.1.1). Catalysed by pyruvate carboxylase: APT62_02715.
- Oxaloacetate + Acetyl-CoA <=> Citrate. Citrate + CoA <=> Acetyl-CoA + H2O + Oxaloacetate (R00351, EC 2.3.3.5). Catalysed by 2-methylcitrate synthase: APT62_08760.
- 2-Oxoglutarate <=> L-Glutamate. L-Glutamate + NADP+ + H2O <=> 2-Oxoglutarate + Ammonia + NADPH + H+ (R00248, EC 1.4.1.4). Catalysed by glutamate dehydrogenase (NADP+): APT62_05000.
- Glycine <=> L-Serine. 5,10-Methylenetetrahydrofolate + Glycine + H2O <=> Tetrahydrofolate + L-Serine (R00945, EC 2.1.2.1). Catalysed by glycine hydroxymethyltransferase: glyA (APT62_04605).
- D-Glycerate <=> 2-Phospho-D-glycerate. D-Glycerate + ATP <=> 2-Phospho-D-glycerate + ADP (R08572, EC 2.7.1.165). Catalysed by glycerate 2-kinase: APT62_07930.
- 2-Phospho-D-glycerate <=> Phosphoenolpyruvate. 2-Phospho-D-glycerate <=> Phosphoenolpyruvate + H2O (R00658, EC 4.2.1.11). Catalysed by enolase 1/2/3: eno (APT62_05400).
- Formate + Tetrahydrofolate <=> 10-Formyltetrahydrofolate. Tetrahydrofolate + Formate + ATP <=> ADP + Orthophosphate + 10-Formyltetrahydrofolate (R00943, EC 6.3.4.3). Catalysed by formate--tetrahydrofolate ligase: APT62_03730.
- 10-Formyltetrahydrofolate <=> 5,10-Methenyltetrahydrofolate. 5,10-Methenyltetrahydrofolate + H2O <=> 10-Formyltetrahydrofolate + H+ (R01655, EC 3.5.4.9). Catalysed by methylenetetrahydrofolate dehydrogenase (NADP+) / methenyltetrahydrofolate cyclohydrolase: APT62_04320.
- 5,10-Methenyltetrahydrofolate <=> 5,10-Methylenetetrahydrofolate. 5,10-Methylenetetrahydrofolate + NADP+ <=> 5,10-Methenyltetrahydrofolate + NADPH (R01220, EC 1.5.1.5). Catalysed by methylenetetrahydrofolate dehydrogenase (NADP+) / methenyltetrahydrofolate cyclohydrolase: APT62_04320.
- L-Aspartate <=> 4-Phospho-L-aspartate. ATP + L-Aspartate <=> ADP + 4-Phospho-L-aspartate (R00480, EC 2.7.2.4). Catalysed by aspartate kinase: APT62_04510.
- 4-Phospho-L-aspartate <=> L-Aspartate 4-semialdehyde. L-Aspartate 4-semialdehyde + Orthophosphate + NADP+ <=> 4-Phospho-L-aspartate + NADPH + H+ (R02291, EC 1.2.1.11). Catalysed by aspartate-semialdehyde dehydrogenase: APT62_02815.
- D-Galacturonate <=> D-Tagaturonate (R01983, EC 5.3.1.12). Catalysed by glucuronate isomerase: APT62_02575.
- D-Fructose 6-phosphate <=> D-Fructose 1,6-bisphosphate. ATP + D-Fructose 6-phosphate <=> ADP + D-Fructose 1,6-bisphosphate (R00756, EC 2.7.1.11). Catalysed by 6-phosphofructokinase 1: APT62_06430.
- 2-Methylcitrate <=> (Z)-But-2-ene-1,2,3-tricarboxylate. 2-Methylcitrate <=> (Z)-But-2-ene-1,2,3-tricarboxylate + H2O (R04424, EC 4.2.1.79). Catalysed by 2-methylcitrate dehydratase: APT62_08770.
- Acetaldehyde <=> Acetate. Acetaldehyde + NAD+ + H2O <=> Acetate + NADH + H+ (R00710, EC 1.2.1.3). Catalysed by aldehyde dehydrogenase (NAD+): APT62_03390.
- Pyruvate <=> Phosphoenolpyruvate. ATP + Pyruvate <=> ADP + Phosphoenolpyruvate (R00200, EC 2.7.1.40). Catalysed by pyruvate kinase: APT62_03320, APT62_06425.
- Pyruvate <=> Acetyl-CoA. Pyruvate + CoA + NAD+ <=> Acetyl-CoA + CO2 + NADH + H+ (R00209, EC 1.2.1.104). Catalysed by pyruvate dehydrogenase E1 component subunit alpha: APT62_02620; pyruvate dehydrogenase E1 component subunit beta: APT62_02625; dihydrolipoyl dehydrogenase: APT62_02635; pyruvate dehydrogenase E2 component (dihydrolipoyllysine-residue acetyltransferase): APT62_02630.
- Pyruvate <=> Acetyl-CoA. Acetyl-CoA + Formate <=> CoA + Pyruvate (R00212, EC 2.3.1.54). Catalysed by formate C-acetyltransferase: APT62_03165.
- 2-Oxoglutarate <=> Succinyl-CoA. 2-Oxoglutarate + CoA + NAD+ <=> Succinyl-CoA + CO2 + NADH + H+ (R08549, EC 1.2.1.105). Catalysed by dihydrolipoyl dehydrogenase: APT62_02635.
- Isocitrate <=> 2-Oxoglutarate. Isocitrate + NAD+ <=> 2-Oxoglutarate + CO2 + NADH + H+ (R00709, EC 1.1.1.41). Catalysed by isocitrate dehydrogenase (NAD+): APT62_00905.
- 3-Phospho-D-glycerate <=> 3-Phosphonooxypyruvate. 3-Phospho-D-glycerate + NAD+ <=> 3-Phosphonooxypyruvate + NADH + H+ (R01513, EC 1.1.1.95). Catalysed by D-3-phosphoglycerate dehydrogenase / 2-oxoglutarate reductase: APT62_03265.
- Glycerone phosphate <=> Methylglyoxal. Glycerone phosphate <=> Methylglyoxal + Orthophosphate (R01016, EC 4.2.3.3). Catalysed by methylglyoxal synthase: APT62_04135.
- D-Ribose 5-phosphate <=> 5-Phospho-alpha-D-ribose 1-diphosphate. ATP + D-Ribose 5-phosphate <=> AMP + 5-Phospho-alpha-D-ribose 1-diphosphate (R01049, EC 2.7.6.1). Catalysed by ribose-phosphate pyrophosphokinase: APT62_08410.
- L-Serine <=> O-Acetyl-L-serine. L-Serine + Acetyl-CoA <=> O-Acetyl-L-serine + CoA (R00586, EC 2.3.1.30). Catalysed by serine O-acetyltransferase: APT62_03080, APT62_08610.
- Hydrogen sulfide + O-Acetyl-L-serine <=> Acetate + L-Cysteine. O-Acetyl-L-serine + Hydrogen sulfide <=> L-Cysteine + Acetate (R00897, EC 2.5.1.47). Catalysed by cysteine synthase: APT62_08345, APT62_08615.
- L-Serine <=> 5,10-Methylenetetrahydromethanopterin. L-Serine + 5,6,7,8-Tetrahydromethanopterin <=> 5,10-Methylenetetrahydromethanopterin + Glycine + H2O (R09099, EC 2.1.2.1). Catalysed by glycine hydroxymethyltransferase: glyA.
- 2-Phospho-D-glycerate <=> 3-Phospho-D-glycerate (R01518, EC 5.4.2.11, 5.4.2.12). Catalysed by 2,3-bisphosphoglycerate-dependent phosphoglycerate mutase: gpmA (APT62_01955); 2,3-bisphosphoglycerate-independent phosphoglycerate mutase: APT62_05405.
- alpha-D-Glucose 6-phosphate <=> beta-D-Fructose 6-phosphate (R02740, EC 5.3.1.9). Catalysed by glucose-6-phosphate isomerase: pgi.
- 2,3-Dihydroxytoluene <=> 2-Hydroxy-6-keto-2,4-heptadienoate. 2,3-Dihydroxytoluene + Oxygen <=> 2-Hydroxy-6-keto-2,4-heptadienoate (R04089, EC 1.13.11.2). Catalysed by catechol 2,3-dioxygenase: APT62_00340.
- S-(Hydroxymethyl)glutathione <=> S-Formylglutathione. S-(Hydroxymethyl)glutathione + NAD+ <=> S-Formylglutathione + NADH + H+ (R06983, EC 1.1.1.284). Catalysed by S-(hydroxymethyl)glutathione dehydrogenase / alcohol dehydrogenase: APT62_01330.
- S-Formylglutathione <=> Formate. S-Formylglutathione + H2O <=> Formate + Glutathione (R00527, EC 3.1.2.12). Catalysed by S-formylglutathione hydrolase: APT62_01335.
- D-Gluconic acid <=> 6-Phospho-D-gluconate. ATP + D-Gluconic acid <=> ADP + 6-Phospho-D-gluconate (R01737, EC 2.7.1.12). Catalysed by gluconokinase: APT62_03450, APT62_03825.
- L-Aspartate 4-semialdehyde <=> (2S,4S)-4-Hydroxy-2,3,4,5-tetrahydrodipicolinate. L-Aspartate 4-semialdehyde + Pyruvate <=> (2S,4S)-4-Hydroxy-2,3,4,5-tetrahydrodipicolinate + H2O (R10147, EC 4.3.3.7). Catalysed by 4-hydroxy-tetrahydrodipicolinate synthase: APT62_02485.
- 2-Oxohept-3-enedioate <=> 2,4-Dihydroxyhept-2-enedioate. 2-Oxohept-3-enedioate + H2O <=> 2,4-Dihydroxyhept-2-enedioate (R04132, EC 4.2.1.-). Catalysed by 2-oxo-hept-3-ene-1,7-dioate hydratase: APT62_05110.
- (S)-Allantoin <=> Allantoate. (S)-Allantoin + H2O <=> Allantoate (R02425, EC 3.5.2.5). Catalysed by allantoinase: APT62_03900.
- Ammonia <=> L-Glutamine. ATP + L-Glutamate + Ammonia <=> ADP + Orthophosphate + L-Glutamine (R00253, EC 6.3.1.2). Catalysed by glutamine synthetase: APT62_02145.
- (S)-Ureidoglycolate <=> Oxalureate. (S)-Ureidoglycolate + NAD+ <=> Oxalureate + NADH + H+ (R02935, EC 1.1.1.350). Catalysed by ureidoglycolate dehydrogenase (NAD+): APT62_03875.
- (S)-Ureidoglycolate <=> Oxalureate. (S)-Ureidoglycolate + NADP+ <=> Oxalureate + NADPH + H+ (R02936, EC 1.1.1.154). Catalysed by ureidoglycolate dehydrogenase (NAD+): APT62_03875.
- Allantoate <=> (S)-Ureidoglycine. Allantoate + H2O <=> (S)-Ureidoglycine + Ammonia + CO2 (R02423, EC 3.5.3.9). Catalysed by allantoate deiminase: APT62_03890.
- (S)-Ureidoglycine <=> (S)-Ureidoglycolate. (S)-Ureidoglycine + H2O <=> (S)-Ureidoglycolate + Ammonia (R05554, EC 3.5.3.26). Catalysed by (S)-ureidoglycine aminohydrolase: APT62_03870.
- Acrylic acid <=> Acrylamide. Acrylic acid + Ammonia <=> Acrylamide + H2O (R05551, EC 3.5.1.4). Catalysed by amidase: APT62_01075.
- 3'-Phosphoadenylyl sulfate <=> Adenylyl sulfate. 3'-Phosphoadenylyl sulfate + H2O <=> Adenylyl sulfate + Orthophosphate (R00508, EC 3.1.3.7). Catalysed by bifunctional oligoribonuclease and PAP phosphatase NrnA: APT62_03650.
- O-Succinyl-L-homoserine + Hydrogen sulfide <=> L-Homocysteine + Succinate (R01288, EC 2.5.1.48). Catalysed by cystathionine gamma-synthase: APT62_00345.
- Carbamoyl phosphate <=> Ammonia + CO2. ATP + Ammonia + HCO3- <=> ADP + Carbamoyl phosphate + H2O (R00150, EC 2.7.2.2). Catalysed by carbamate kinase: APT62_03935.
- D-Glucose 1-phosphate <=> UDP-glucose. UTP + D-Glucose 1-phosphate <=> Diphosphate + UDP-glucose (R00289, EC 2.7.7.9). Catalysed by UTP--glucose-1-phosphate uridylyltransferase: APT62_01270, APT62_07155.
- UDP-glucose <=> UDP-glucuronate. UDP-glucose + H2O + 2 NAD+ <=> UDP-glucuronate + 2 NADH + 2 H+ (R00286, EC 1.1.1.22). Catalysed by UDPglucose 6-dehydrogenase: APT62_02245.
- Ethanol <=> Acetaldehyde. Ethanol + NAD+ <=> Acetaldehyde + NADH + H+ (R00754, EC 1.1.1.1). Catalysed by S-(hydroxymethyl)glutathione dehydrogenase / alcohol dehydrogenase: APT62_01330; acetaldehyde dehydrogenase / alcohol dehydrogenase: APT62_03175.
- D-Fructose 1-phosphate <=> Glycerone phosphate. D-Fructose 1-phosphate <=> Glycerone phosphate + D-Glyceraldehyde (R02568, EC 4.1.2.13). Catalysed by fructose-bisphosphate aldolase, class I: APT62_08105; fructose-bisphosphate aldolase, class II: APT62_07060, APT62_07065.
- beta-D-Glucose <=> beta-D-Glucose 6-phosphate. ATP + beta-D-Glucose <=> ADP + beta-D-Glucose 6-phosphate (R01600, EC 2.7.1.2). Catalysed by glucokinase: APT62_03705.
- alpha-D-Glucose <=> alpha-D-Glucose 6-phosphate. ATP + alpha-D-Glucose <=> ADP + alpha-D-Glucose 6-phosphate (R01786, EC 2.7.1.2). Catalysed by glucokinase: APT62_03705.
- D-Glucose 1-phosphate <=> alpha-D-Glucose 6-phosphate (R00959, EC 5.4.2.2). Catalysed by phosphoglucomutase: APT62_01280.
- Butanal <=> Butanoyl-CoA. Butanal + CoA + NAD+ <=> Butanoyl-CoA + NADH + H+ (R01172, EC 1.2.1.10). Catalysed by acetaldehyde dehydrogenase / alcohol dehydrogenase: APT62_03175.
- Butanoyl-CoA <=> Crotonoyl-CoA. Butanoyl-CoA + NAD+ <=> Crotonoyl-CoA + NADH + H+ (R01171, EC 1.3.1.44). Catalysed by enoyl-[acyl-carrier protein] reductase / trans-2-enoyl-CoA reductase (NAD+): APT62_08110.
- 2-Deoxy-5-keto-D-gluconic acid 6-phosphate <=> Glycerone phosphate. 2-Deoxy-5-keto-D-gluconic acid 6-phosphate <=> 3-Oxopropanoate + Glycerone phosphate (R05378, EC 4.1.2.29). Catalysed by 6-phospho-5-dehydro-2-deoxy-D-gluconate aldolase: APT62_08645.
- Benzoyl phosphate <=> Benzoate. Benzoyl phosphate + H2O <=> Benzoate + Orthophosphate (R01421, EC 3.6.1.7). Catalysed by acylphosphatase: APT62_06545.
- D-Glucuronate <=> D-Fructuronate (R01482, EC 5.3.1.12). Catalysed by glucuronate isomerase: APT62_02575.
- L-Homoserine <=> O-Phospho-L-homoserine. ATP + L-Homoserine <=> ADP + O-Phospho-L-homoserine (R01771, EC 2.7.1.39). Catalysed by homoserine kinase: APT62_06785.
- O-Phospho-L-homoserine <=> L-Threonine. O-Phospho-L-homoserine + H2O <=> L-Threonine + Orthophosphate (R01466, EC 4.2.3.1). Catalysed by threonine synthase: APT62_02605.
- L-Homoserine <=> L-Aspartate 4-semialdehyde. L-Homoserine + NAD+ <=> L-Aspartate 4-semialdehyde + NADH + H+ (R01773, EC 1.1.1.3). Catalysed by homoserine dehydrogenase: APT62_06790.
- L-Homoserine <=> L-Aspartate 4-semialdehyde. L-Homoserine + NADP+ <=> L-Aspartate 4-semialdehyde + NADPH + H+ (R01775, EC 1.1.1.3). Catalysed by homoserine dehydrogenase: APT62_06790.
- L-Homoserine <=> O-Succinyl-L-homoserine. Succinyl-CoA + L-Homoserine <=> CoA + O-Succinyl-L-homoserine (R01777, EC 2.3.1.46). Catalysed by homoserine O-succinyltransferase/O-acetyltransferase: APT62_06865.
- (S)-Lactate <=> Pyruvate. (S)-Lactate + NAD+ <=> Pyruvate + NADH + H+ (R00703, EC 1.1.1.27). Catalysed by L-lactate dehydrogenase: APT62_00330, APT62_08400.
- N-Succinyl-LL-2,6-diaminoheptanedioate <=> LL-2,6-Diaminoheptanedioate. N-Succinyl-LL-2,6-diaminoheptanedioate + H2O <=> Succinate + LL-2,6-Diaminoheptanedioate (R02734, EC 3.5.1.18). Catalysed by succinyl-diaminopimelate desuccinylase: APT62_01505, APT62_07050, APT62_09445.
- meso-2,6-Diaminoheptanedioate <=> L-Lysine. meso-2,6-Diaminoheptanedioate <=> L-Lysine + CO2 (R00451, EC 4.1.1.20). Catalysed by diaminopimelate decarboxylase: APT62_02420.
- D-Fructose <=> D-Fructose 1-phosphate. Protein N(pi)-phospho-L-histidine + D-Fructose <=> Protein histidine + D-Fructose 1-phosphate (R03232, EC 2.7.1.202). Catalysed by fructose PTS system EIIA component: APT62_07080; fructose PTS system EIIB component: APT62_07075; fructose PTS system EIIBC or EIIC component: APT62_04975, APT62_07070.
- 2-Carboxy-2,5-dihydro-5-oxofuran-2-acetate <=> 2-Oxo-2,3-dihydrofuran-5-acetate. 2-Carboxy-2,5-dihydro-5-oxofuran-2-acetate <=> 2-Oxo-2,3-dihydrofuran-5-acetate + CO2 (R03470, EC 4.1.1.44). Catalysed by 4-carboxymuconolactone decarboxylase: APT62_03570.
- O-Phospho-L-serine <=> 3-Phosphonooxypyruvate. O-Phospho-L-serine + 2-Oxoglutarate <=> 3-Phosphonooxypyruvate + L-Glutamate (R04173, EC 2.6.1.52). Catalysed by phosphoserine aminotransferase: APT62_03260.
- 2,3,4,5-Tetrahydrodipicolinate <=> (2S,4S)-4-Hydroxy-2,3,4,5-tetrahydrodipicolinate. 2,3,4,5-Tetrahydrodipicolinate + NAD+ + H2O <=> (2S,4S)-4-Hydroxy-2,3,4,5-tetrahydrodipicolinate + NADH + H+ (R04198, EC 1.17.1.8). Catalysed by 4-hydroxy-tetrahydrodipicolinate reductase: APT62_06300.
- 2,3,4,5-Tetrahydrodipicolinate <=> (2S,4S)-4-Hydroxy-2,3,4,5-tetrahydrodipicolinate. 2,3,4,5-Tetrahydrodipicolinate + NADP+ + H2O <=> (2S,4S)-4-Hydroxy-2,3,4,5-tetrahydrodipicolinate + NADPH + H+ (R04199, EC 1.17.1.8). Catalysed by 4-hydroxy-tetrahydrodipicolinate reductase: APT62_06300.
- N-Succinyl-LL-2,6-diaminoheptanedioate <=> N-Succinyl-2-L-amino-6-oxoheptanedioate. N-Succinyl-LL-2,6-diaminoheptanedioate + 2-Oxoglutarate <=> N-Succinyl-2-L-amino-6-oxoheptanedioate + L-Glutamate (R04475, EC 2.6.1.17). Catalysed by acetylornithine/N-succinyldiaminopimelate aminotransferase: APT62_05655.
- 3-Sulfocatechol <=> 2-Hydroxymuconate. 3-Sulfocatechol + Oxygen + H2O <=> 2-Hydroxymuconate + Sulfite (R07795, EC 1.13.11.2). Catalysed by catechol 2,3-dioxygenase: APT62_00340.
- Chloroacetaldehyde <=> Chloroacetic acid. Chloroacetaldehyde + NAD+ + H2O <=> Chloroacetic acid + NADH + H+ (R05286, EC 1.2.1.3). Catalysed by aldehyde dehydrogenase (NAD+): APT62_03390.
- trans-3-Chloro-2-propene-1-ol <=> trans-3-Chloroallyl aldehyde. trans-3-Chloro-2-propene-1-ol + NAD+ <=> trans-3-Chloroallyl aldehyde + NADH + H+ (R05233, EC 1.1.1.1). Catalysed by S-(hydroxymethyl)glutathione dehydrogenase / alcohol dehydrogenase: APT62_01330; acetaldehyde dehydrogenase / alcohol dehydrogenase: APT62_03175.
- trans-3-Chloroallyl aldehyde <=> trans-3-Chloroacrylic acid. trans-3-Chloroallyl aldehyde + H2O <=> trans-3-Chloroacrylic acid + 2 H+ (R05237, EC 1.2.1.3). Catalysed by aldehyde dehydrogenase (NAD+): APT62_03390.
- cis-3-Chloro-2-propene-1-ol <=> cis-3-Chloroallyl aldehyde. cis-3-Chloro-2-propene-1-ol + NAD+ <=> cis-3-Chloroallyl aldehyde + NADH + H+ (R05234, EC 1.1.1.1). Catalysed by S-(hydroxymethyl)glutathione dehydrogenase / alcohol dehydrogenase: APT62_01330; acetaldehyde dehydrogenase / alcohol dehydrogenase: APT62_03175.
- cis-3-Chloroallyl aldehyde <=> cis-3-Chloroacrylic acid. cis-3-Chloroallyl aldehyde + H2O <=> cis-3-Chloroacrylic acid + 2 H+ (R05238, EC 1.2.1.3). Catalysed by aldehyde dehydrogenase (NAD+): APT62_03390.
- 3-Vinylcatechol <=> 2-Hydroxy-6-oxoocta-2,4,7-trienoate. 3-Vinylcatechol + Oxygen <=> 2-Hydroxy-6-oxoocta-2,4,7-trienoate (R05404, EC 1.13.11.2). Catalysed by catechol 2,3-dioxygenase: APT62_00340.
- 4-Chlorocatechol <=> 5-Chloro-2-hydroxymuconic semialdehyde. 4-Chlorocatechol + Oxygen <=> 5-Chloro-2-hydroxymuconic semialdehyde (R05406, EC 1.13.11.2). Catalysed by catechol 2,3-dioxygenase: APT62_00340.
- D-Mannonate <=> 2-Dehydro-3-deoxy-D-gluconate. D-Mannonate <=> 2-Dehydro-3-deoxy-D-gluconate + H2O (R05606, EC 4.2.1.8). Catalysed by mannonate dehydratase: APT62_02550.
- 1-Hydroxymethylnaphthalene <=> 1-Naphthaldehyde. 1-Hydroxymethylnaphthalene + NAD+ <=> 1-Naphthaldehyde + NADH + H+ (R06917, EC 1.1.1.1). Catalysed by S-(hydroxymethyl)glutathione dehydrogenase / alcohol dehydrogenase: APT62_01330; acetaldehyde dehydrogenase / alcohol dehydrogenase: APT62_03175.
- (2-Naphthyl)methanol <=> 2-Naphthaldehyde. (2-Naphthyl)methanol + NAD+ <=> 2-Naphthaldehyde + NADH + H+ (R06927, EC 1.1.1.1). Catalysed by S-(hydroxymethyl)glutathione dehydrogenase / alcohol dehydrogenase: APT62_01330; acetaldehyde dehydrogenase / alcohol dehydrogenase: APT62_03175.
- 2-Phenylacetamide <=> Phenylacetic acid. 2-Phenylacetamide + H2O <=> Phenylacetic acid + Ammonia (R02540, EC 3.5.1.4). Catalysed by amidase: APT62_01075.
- Benzamide <=> Benzoate. Benzamide + H2O <=> Benzoate + Ammonia (R05590, EC 3.5.1.4). Catalysed by amidase: APT62_01075.
- scyllo-Inositol <=> 2,4,6/3,5-Pentahydroxycyclohexanone. scyllo-Inositol + NADP+ <=> 2,4,6/3,5-Pentahydroxycyclohexanone + NADPH + H+ (R09954, EC 1.1.1.-). Catalysed by scyllo-inositol 2-dehydrogenase (NADP+): APT62_03395, APT62_04000.
- Methanesulfonic acid <=> Sulfite. Methanesulfonic acid + Reduced FMN + Oxygen <=> FMN + Sulfite + H2O + Formaldehyde (R10206, EC 1.14.14.34, 1.14.14.5). Catalysed by FMN reductase: APT62_00370, APT62_07335.

[Modules complete in this genome]
- Pentose phosphate pathway (Pentose phosphate cycle) (M00004)
- Pentose phosphate pathway, oxidative phase, glucose-6P => ribulose-5P (M00006)
- Pentose phosphate pathway, non-oxidative phase, fructose-6P => ribose-5P (M00007)
- Phosphate acetyltransferase-acetate kinase pathway, acetyl-CoA => acetate (M00579)
